Benzoate degradation - Chryseobacterium sp. Y16C
KEGG pathway chrt00362
Organism: Chryseobacterium sp. Y16C (Prokaryotes > Bacteria > Bacteroidota > Chryseobacterium)
The steps and any description are KEGG's general ones. This genome's genes are matched to them by orthology.
Only part of this genome's gene assignments is listed here.
Class: Metabolism > Xenobiotics biodegradation and metabolism

Reactions:
  3-Oxoadipyl-CoA => Succinyl-CoA + Acetyl-CoA. Succinyl-CoA + Acetyl-CoA <=> CoA + 3-Oxoadipyl-CoA (R00829, EC 2.3.1.174). Catalysed by 3-oxoadipyl-CoA thiolase: pcaF (MKS83_11690).
  Acetoacetyl-CoA => Acetyl-CoA. 2 Acetyl-CoA <=> CoA + Acetoacetyl-CoA (R00238, EC 2.3.1.9). Catalysed by acetyl-CoA C-acetyltransferase: MKS83_03575.
